Methylglyoxal Metabolism in an organism or community that the file does not name
Subsystem of E. coli iJR904 (bioasp/meneco-pp), a genome-scale metabolic model of an organism or community that the file does not name. It holds 3 reactions.
The model file names no subsystems; reactions are grouped by the subsystem or pathway that their identifiers have in BiGG, VMH, KEGG or MetaCyc, so a group may be only a fragment of its pathway.

reaction | equation | compartment | EC | gene rule | PMID
Methylglyoxal synthase | Dihydroxyacetone phosphate → Methylglyoxal + Phosphate | cytosol | 4.2.3.3 | - | -
Lactoylglutathione lyase | Reduced glutathione + Methylglyoxal → (R)-S-Lactoylglutathione | cytosol | 4.4.1.5 | - | -
Hydroxyacylglutathione hydrolase | H2O + (R)-S-Lactoylglutathione → Reduced glutathione + H+ + lac-D | cytosol | 3.1.2.6 | - | -